Nitrogen metabolism in Eubacterium ramulus
Subsystem of 39490.0 (lanl/friendlyNets), a genome-scale metabolic model of Eubacterium ramulus. It holds 3 reactions and 3 genes.
The model file names no subsystems; reactions are grouped by the subsystem or pathway that their identifiers have in BiGG, VMH, KEGG or MetaCyc, so a group may be only a fragment of its pathway.

1. carbonate hydro-lyase (carbon-dioxide-forming), EC 4.2.1.1
   H+ + H2CO3 <=> H2O + CO2  (cytosol)
   Genes: WP_109215833.1

2. ammonia:NAD+ oxidoreductase, EC 1.7.1.10, 1.7.99.1
   H2O + NAD + NH3 <=> Hydroxylamine + NADH + 2 H+  (cytosol)
   Genes: WP_270366490.1 or WP_270368279.1

3. carbamate hydro-lyase, EC 3.5.1.110, 4.2.1.104
   Carbamate + 2 H+ => CO2 + NH3  (cytosol)

Genes: WP_109215833.1, WP_270366490.1, WP_270368279.1